Pathway: Glutathione metabolism - Shewanella sp. MR-7
KEGG pathway shm00480
Organism: Shewanella sp. MR-7 (Prokaryotes > Bacteria > other Gammaproteobacteria > Shewanella)
The steps and any description are KEGG's general ones. This genome's genes are matched to them by orthology.
Only part of this genome's gene assignments is listed here.
Class: Metabolism > Metabolism of other amino acids

Glutathione biosynthesis, glutamate => glutathione (module M00118, complete in this genome)
Step 1: L-Glutamate => gamma-L-Glutamyl-L-cysteine. ATP + L-Glutamate + L-Cysteine <=> ADP + Orthophosphate + gamma-L-Glutamyl-L-cysteine (R00894, EC 6.3.2.2). Catalysed by glutamate---cysteine ligase: Shewmr7_3062.
Step 2: gamma-L-Glutamyl-L-cysteine => Glutathione. ATP + gamma-L-Glutamyl-L-cysteine + Glycine <=> ADP + Orthophosphate + Glutathione (R00497, EC 6.3.2.3). Catalysed by glutathione synthase: Shewmr7_3333.

Further reactions
- NADPH + Glutathione disulfide => NADP+ + Glutathione. 2 Glutathione + NADP+ <=> Glutathione disulfide + NADPH + H+ (R00115, EC 1.8.1.7). Catalysed by glutathione reductase (NADPH): Shewmr7_3938.
- Glutathione => Glutathione disulfide. Hydrogen peroxide + 2 Glutathione <=> Glutathione disulfide + 2 H2O (R00274, EC 1.11.1.9). Catalysed by glutathione peroxidase: Shewmr7_1267, Shewmr7_2773.
- Glutathione => Cys-Gly + L-Glutamate. Glutathione + H2O <=> Cys-Gly + L-Glutamate (R00494, EC 3.4.19.13). Catalysed by gamma-glutamyltranspeptidase / glutathione hydrolase: Shewmr7_0609, Shewmr7_2369.
- Cys-Gly => Glycine + L-Cysteine. Cys-Gly + H2O <=> L-Cysteine + Glycine (R00899, EC 3.4.11.1, 3.4.11.2, 3.4.11.23). Catalysed by leucyl aminopeptidase: Shewmr7_0987, Shewmr7_2909, Shewmr7_3221; aminopeptidase N: Shewmr7_0932, Shewmr7_1749; PepB aminopeptidase: Shewmr7_3290.
- Glutathione + L-Amino acid => (5-L-Glutamyl)-L-amino acid + Cys-Gly. Glutathione + L-Amino acid <=> Cys-Gly + (5-L-Glutamyl)-L-amino acid (R01262, EC 2.3.2.2). Catalysed by gamma-glutamyltranspeptidase / glutathione hydrolase: Shewmr7_0609, Shewmr7_2369.
- RX + Glutathione => R-S-Glutathione. RX + Glutathione <=> Halide + R-S-Glutathione (R03522, EC 2.5.1.18). Catalysed by glutathione S-transferase: Shewmr7_0005, Shewmr7_0604, Shewmr7_0783, Shewmr7_1837, Shewmr7_3933.
- R-S-Glutathione => R-S-Cysteinylglycine + L-Glutamate. R-S-Glutathione + H2O <=> R-S-Cysteinylglycine + L-Glutamate (R03916, EC 2.3.2.2). Catalysed by gamma-glutamyltranspeptidase / glutathione hydrolase: Shewmr7_0609, Shewmr7_2369.
- R-S-Cysteinylglycine => S-Substituted L-cysteine + Glycine. R-S-Cysteinylglycine + H2O <=> S-Substituted L-cysteine + Glycine (R04951, EC 3.4.11.1, 3.4.11.2, 3.4.11.23). Catalysed by leucyl aminopeptidase: Shewmr7_0987, Shewmr7_2909, Shewmr7_3221; aminopeptidase N: Shewmr7_0932, Shewmr7_1749; PepB aminopeptidase: Shewmr7_3290.
- Glutathione => Glutathione disulfide. 2 Glutathione + ROOH <=> Glutathione disulfide + H2O + ROH (R12578, EC 1.11.1.27). Catalysed by glutaredoxin/glutathione-dependent peroxiredoxin: Shewmr7_3905.
- NADP+ => NADPH. Isocitrate + NADP+ <=> 2-Oxoglutarate + CO2 + NADPH + H+ (R00267, EC 1.1.1.42). Catalysed by isocitrate dehydrogenase: Shewmr7_1681.
- NADP+ => NADPH. 6-Phospho-D-gluconate + NADP+ <=> D-Ribulose 5-phosphate + CO2 + NADPH + H+ (R01528, EC 1.1.1.44). Catalysed by 6-phosphogluconate dehydrogenase: Shewmr7_1684.
- NADP+ => NADPH. beta-D-Glucose 6-phosphate + NADP+ <=> D-Glucono-1,5-lactone 6-phosphate + NADPH + H+ (R02736, EC 1.1.1.363, 1.1.1.49). Catalysed by glucose-6-phosphate 1-dehydrogenase: Shewmr7_1929.
- L-Ornithine => Putrescine. L-Ornithine <=> Putrescine + CO2 (R00670, EC 4.1.1.17). Catalysed by ornithine decarboxylase: Shewmr7_0278, Shewmr7_0445.
- Putrescine => Spermidine. S-Adenosylmethioninamine + Putrescine <=> 5'-Methylthioadenosine + Spermidine (R01920, EC 2.5.1.16). Catalysed by spermidine synthase: Shewmr7_0860.
- Cadaverine => Aminopropylcadaverine. S-Adenosylmethioninamine + Cadaverine <=> 5'-Methylthioadenosine + Aminopropylcadaverine (R08359, EC 2.5.1.16). Catalysed by spermidine synthase: Shewmr7_0860.

Modules complete in this genome
- Glutathione biosynthesis, glutamate => glutathione (M00118)
